One subsystem of AAA044N04Balanced (celawson87/reverseEcology), a genome-scale metabolic model of an organism or community that the file does not name: 21 reactions and 2 genes.

1. ATP:nucleoside-diphosphate phosphatransferase, EC 2.7.4.6
   ATP + dUDP ⇌ ADP + dUTP  (cytoplasm)
   Genes: kb|g.236173.CDS.1091

2. ATP:nucleoside-diphosphate phosphatransferase, EC 2.7.4.6
   ATP + UDP ⇌ ADP + UTP  (cytoplasm)
   Genes: kb|g.236173.CDS.1091

3. ATP:nucleoside-diphosphate phosphatransferase, EC 2.7.4.6
   ATP + dADP ⇌ ADP + dATP  (cytoplasm)
   Genes: kb|g.236173.CDS.1091

4. ATP:nucleoside-diphosphate phosphatransferase, EC 2.7.4.6
   ATP + CDP ⇌ ADP + CTP  (cytoplasm)
   Genes: kb|g.236173.CDS.1091

5. ATP:nucleoside-diphosphate phosphatransferase, EC 2.7.4.6
   ATP + dCDP ⇌ ADP + dCTP  (cytoplasm)
   Genes: kb|g.236173.CDS.1091

6. 2'-Deoxyadenosine 5'-monophosphate phosphohydrolase, EC 3.1.3.5, 3.1.3.5
   H2O + dAMP → H+ + Phosphate + Deoxyadenosine  (cytoplasm)
   Genes: kb|g.236173.CDS.589

7. Nicotinate D-ribonucleotide phosphohydrolase, EC 3.1.3.5
   H2O + Nicotinate ribonucleotide → H+ + Phosphate + Nicotinate D-ribonucleoside  (cytoplasm)
   Genes: kb|g.236173.CDS.589

8. Nicotinamide ribonucleotide phosphohydrolase, EC 3.1.3.5
   H2O + Nicotinamide ribonucleotide → H+ + Phosphate + N-Ribosylnicotinamide  (cytoplasm)
   Genes: kb|g.236173.CDS.589

9. Cytidine-5'-monophosphate phosphohydrolase, EC 3.1.3.5, 3.1.3.5
   H2O + CMP → H+ + Phosphate + Cytidine  (cytoplasm)
   Genes: kb|g.236173.CDS.589

10. Uridine 5'-monophosphate phosphohydrolase, EC 3.1.3.5, 3.1.3.5
   H2O + UMP → H+ + Phosphate + Uridine  (cytoplasm)
   Genes: kb|g.236173.CDS.589

11. ATP:nucleoside-diphosphate phosphatransferase, EC 2.7.4.6
   ATP + IDP ⇌ ADP + ITP  (cytoplasm)
   Genes: kb|g.236173.CDS.1091

12. 2'-Deoxycytidine 5'-monophosphate phosphohydrolase, EC 3.1.3.5, 3.1.3.5
   H2O + dCMP → H+ + Phosphate + Deoxycytidine  (cytoplasm)
   Genes: kb|g.236173.CDS.589

13. 2'-Deoxyguanosine 5'-monophosphate phosphohydrolase, EC 3.1.3.5, 3.1.3.5
   H2O + dGMP → H+ + Phosphate + Deoxyguanosine  (cytoplasm)
   Genes: kb|g.236173.CDS.589

14. ATP:nucleoside-diphosphate phosphatransferase, EC 2.7.4.6
   ATP + dTDP ⇌ ADP + TTP  (cytoplasm)
   Genes: kb|g.236173.CDS.1091

15. Guanosine 5'-monophosphate phosphohydrolase, EC 3.1.3.5, 3.1.3.5
   H2O + GMP → H+ + Phosphate + Guanosine  (cytoplasm)
   Genes: kb|g.236173.CDS.589

16. Thymidylate 5'-phosphohydrolase, EC 3.1.3.35, 3.1.3.5, 3.1.3.5
   H2O + dTMP → H+ + Phosphate + Thymidine  (cytoplasm)
   Genes: kb|g.236173.CDS.589

17. ATP:nucleoside-diphosphate phosphatransferase, EC 2.7.4.6
   ATP + dGDP ⇌ ADP + dGTP  (cytoplasm)
   Genes: kb|g.236173.CDS.1091

18. Adenosine 5'-monophosphate phosphohydrolase, EC 3.1.3.5, 3.1.3.5
   H2O + AMP → H+ + Phosphate + Adenosine  (cytoplasm)
   Genes: kb|g.236173.CDS.589

19. ATP:nucleoside-diphosphate phosphatransferase, EC 2.7.4.6
   ATP + GDP ⇌ ADP + GTP  (cytoplasm)
   Genes: kb|g.236173.CDS.1091

20. Xanthosine 5'-phosphate phosphohydrolase, EC 3.1.3.5, 3.1.3.5
   H2O + XMP → H+ + Phosphate + Xanthosine  (cytoplasm)
   Genes: kb|g.236173.CDS.589

21. Inosine 5'-monophosphate phosphohydrolase, EC 3.1.3.5, 3.1.3.5
   H2O + IMP → H+ + Phosphate + Inosine  (cytoplasm)
   Genes: kb|g.236173.CDS.589

Genes: kb|g.236173.CDS.1091, kb|g.236173.CDS.589

Subsystem: Purine conversions|pyrimidine conversions